214851.0 (lanl/friendlyNets): genome-scale metabolic model of Subdoligranulum variabile
File 214851.0.xml in the GitHub repository lanl/friendlyNets.

The model has 992 reactions, 972 metabolites and 665 genes. Metabolites by compartment: cytosol 893, extracellular space 79.
The model file names no subsystems; reactions are grouped by the subsystem or pathway that their identifiers have in BiGG, VMH, KEGG or MetaCyc, so a group may be only a fragment of its pathway.

Subsystems (reactions, genes):
- Reactions with no subsystem: 266, 186
- Transport: 89, 100
- Exchange and demand reactions: 82, 0
- Purine metabolism: 50, 32
- Pyrimidine metabolism: 49, 32
- Porphyrin and chlorophyll metabolism: 34, 18
- Fatty acid biosynthesis: 24, 14
- Arginine and proline metabolism: 17, 17
- Glycine, serine and threonine metabolism: 15, 16
- Cysteine and methionine metabolism: 14, 14
- Alanine, aspartate and glutamate metabolism: 14, 26
- Phenylalanine, tyrosine and tryptophan biosynthesis: 14, 11
- Pentose phosphate pathway: 14, 27
- Glycolysis / Gluconeogenesis: 13, 20
- Lysine biosynthesis: 13, 9
- Galactose metabolism: 13, 17
- Pentose and glucuronate interconversions: 12, 14
- Amino sugar and nucleotide sugar metabolism: 12, 12
- Ubiquinone and other terpenoid-quinone biosynthesis: 12, 5
- Pantothenate and CoA biosynthesis: 11, 9
- Histidine metabolism: 11, 12
- Terpenoid backbone biosynthesis: 11, 6
- Starch and sucrose metabolism: 10, 23
- Valine, leucine and isoleucine biosynthesis: 10, 9
- Nicotinate and nicotinamide metabolism: 10, 8
- One carbon pool by folate: 9, 6
- Fructose and mannose metabolism: 8, 9
- Thiamine metabolism: 8, 6
- Peptidoglycan biosynthesis: 7, 5
- Citrate cycle (TCA cycle): 6, 6
- Glyoxylate and dicarboxylate metabolism: 6, 8
- Fatty acid elongation: 6, 1
- Propanoate metabolism: 6, 8
- Pyruvate metabolism: 6, 9
- Valine, leucine and isoleucine degradation: 5, 3
- Glycerophospholipid metabolism: 5, 3
- Vitamin B6 metabolism: 5, 4
- biotin biosynthesis I: 5, 4
- Streptomycin biosynthesis: 4, 5
- molybdenum cofactor biosynthesis: 4, 4
- Methane metabolism: 3, 5
- Phenylalanine metabolism: 3, 8
- Folate biosynthesis: 3, 2
- Lipopolysaccharide biosynthesis: 3, 5
- Carbon fixation in photosynthetic organisms: 3, 13
- Biotin metabolism: 3, 2
- D-Glutamine and D-glutamate metabolism: 3, 3
- Butanoate metabolism: 3, 3
- Sulfur metabolism: 3, 1
- Glycerolipid metabolism: 3, 5
- ubiquinol-8 biosynthesis (eukaryotic): 3, 0
- glycine biosynthesis II: 3, 0
- Benzoate degradation: 2, 3
- Taurine and hypotaurine metabolism: 2, 2
- Riboflavin metabolism: 2, 1
- Nitrogen metabolism: 2, 1
- D-Alanine metabolism: 2, 3
- long-chain fatty acid activation: 2, 1
- enterobacterial common antigen biosynthesis: 2, 1
- superpathway of chorismate metabolism: 2, 0
- L-methionine biosynthesis I: 2, 0
- S-adenosyl-L-methionine cycle I: 1, 1
- (aminomethyl)phosphonate degradation: 1, 1
- Fatty Acid Degradation: 1, 1
- poly(ribitol phosphate) wall teichoic acid biosynthesis I (B. subtilis): 1, 1
- L-lysine biosynthesis I: 1, 1
- superpathway of phospholipid biosynthesis I (bacteria): 1, 1
- rubber biosynthesis: 1, 1
- glycerol degradation V: 1, 1
- Glutathione metabolism: 1, 1
- ATP biosynthesis: 1, 14
- superpathway of methylglyoxal degradation: 1, 2
- aerobic respiration I (cytochrome c): 1, 1
- ophiobolin F biosynthesis: 1, 1
- Selenocompound metabolism: 1, 1
- beta-Alanine metabolism: 1, 1
- 9-decynoate biosynthesis: 1, 3
- sedoheptulose bisphosphate bypass: 1, 2
- thiamine diphosphate biosynthesis I (E. coli): 1, 1
- cytidylyl molybdenum cofactor biosynthesis: 1, 1
- methylerythritol phosphate pathway I: 1, 1
- UDP-N-acetyl-beta-L-fucosamine biosynthesis: 1, 1
- glycogen degradation I: 1, 2
- Lysine degradation: 1, 0
- Tryptophan metabolism: 1, 0
- L-lysine degradation VII: 1, 0
- trehalose biosynthesis I: 1, 0
- pyridoxal 5'-phosphate biosynthesis II: 1, 0
- L-cysteine degradation II: 1, 0

Biomass reaction biomass: 0.00719528 Siroheme + 0.00719528 Mn2+ + 0.0544956 L-Tryptophan + 0.00309563 Stearoyllipoteichoic acid (n=24), linked, unsubstituted + 0.00719528 Sulfate + 0.00309563 Stearoyllipoteichoic acid (n=24), linked, glucose substituted + 0.0251172 phosphatidylethanolamine dioctadecanoyl + 0.00719528 Heme + 0.0251172 Stearoylcardiolipin (B. subtilis) + 0.00309563 Stearoyllipoteichoic acid (n=24), linked, N-acetyl-D-glucosamine + 0.00309563 tcam + 0.00719528 Ca2+ + 0.00719528 GSH + 0.00719528 Menaquinone 8 + 0.00309563 Stearoyllipoteichoic acid (n=24), linked, D-alanine substituted + 0.00719528 Cl- + 0.00719528 2-Demethylmenaquinone 8 + 0.0116907 dGTP + 0.00719528 S-Adenosyl-L-methionine + 0.409331 Glycine + 0.176189 L-Phenylalanine + RNA transcription + Protein biosynthesis + 0.161028 L-Proline + 0.00719528 Calomide + 0.00719528 Tetrahydrofolate + 0.00719528 FAD + 0.0151845 TTP + 0.0424026 GTP + 0.00309563 glycerol teichoic acid (n=45), linked, unsubstituted + 0.11104 L-Tyrosine + 0.0251172 Phosphatidylglycerol dioctadecanoyl + 0.186842 L-Threonine + 0.267561 L-Alanine + 0.0261242 CTP + 0.261005 L-Glutamine + 41.2914 ATP + 0.00719528 NADP + 0.056954 L-Cysteine + 0.00719528 Fe2+ + 0.00719528 BIOT + 0.193398 L-Arginine + 0.00719528 Putrescine + 0.34746 L-Leucine + 0.00719528 UDP-N-acetylglucosamine + 0.00719528 CoA + 0.00719528 ACP + 0.00719528 Spermidine + 0.148326 L-Aspartate + 0.00719528 TPP + 0.00309563 glycerol teichoic acid (n=45), linked, D-ala substituted + 0.00719528 Mg + 0.00309563 Bactoprenyl diphosphate + 0.00719528 NAD + DNA replication + 0.261005 L-Glutamate + 0.00309563 Peptidoglycan polymer (n subunits) + 0.0151845 dATP + 0.00719528 FMN + 0.00719528 K+ + 0.216753 L-Serine + 0.00719528 Zn2+ + 0.307716 L-Valine + 0.148326 L-Asparagine + 41.257 H+ + 0.0819482 L-Histidine + 0.113498 L-Methionine + 0.0116907 dCTP + 0.00719528 Riboflavin + 0.270429 L-Isoleucine + 0.0282247 UTP + 0.00719528 5-Methyltetrahydrofolate + 0.00719528 fe3 + 0.323695 L-Lysine + 0.00719528 10-Formyltetrahydrofolate + 0.00309563 glycerol teichoic acid (n=45), linked, glucose substituted + 0.00719528 Ubiquinone-8 + 0.00719528 Co2+ + 0.00719528 Cu2+ + 0.00719528 Pyridoxal phosphate => Biomass + 0.00719528 Cobinamide + 41.2498 Phosphate + 0.00719528 apo-ACP + 0.00719528 Dimethylbenzimidazole + 41.257 ADP + 0.0123825 Peptidoglycan polymer (n-1 subunits) + 45.354 H2O + 0.184897 PPi